MetaCyc:photorespiration III in an organism or community that the file does not name
Subsystem of Model Exported from COBRA Toolbox (emilpaulitz/PCM), a genome-scale metabolic model of an organism or community that the file does not name. It holds 6 reactions and 6 genes.

reaction | equation | compartment | EC | gene rule | PMID
D-glycerate:NAD+ 2-oxidoreductase | Nicotinamide adenine dinucleotide - reduced + Hydroxypyruvate + 0.447846 prot_standard => Glycerate + Nicotinamide adenine dinucleotide | chloroplast | 1.1.1.26, 1.1.1.29, 1.1.1.81 | - | -
GCEA kinase | Adenosine 5-triphosphate + Glycerate + 0.334899 prot_G00070 => Adenosine 5-diphosphate + H+, proton + 3-Phosphoglycerate | chloroplast | 2.7.1.31 | ATYo_0_1G72500 | -
RuBisCO | O2, oxygen + Ribulose 1,5-bisphosphate + 3 rubisco carboxylation/oxygenation constraint + 1.14905 prot_G00315 + 3.58774 prot_O03042 => 2 H+, proton + 3-Phosphoglycerate + 2-Phosphoglycolate | chloroplast | 4.1.1.39 | ATYo_0_1G59880 and AtCg00490 | -
2-phosphoglycolate phosphohydrolase | H2O, water + 2-Phosphoglycolate + 0.0315963 prot_G01259 => Orthophosphate + Glycolate | chloroplast | 3.1.3.18 | ATYo_0_5G36690 | -
RuBisCO | O2, oxygen + Ribulose 1,5-bisphosphate + 3 rubisco carboxylation/oxygenation constraint + 1.15244 prot_G01211 + 3.58774 prot_O03042 => 2 H+, proton + 3-Phosphoglycerate + 2-Phosphoglycolate | chloroplast | 4.1.1.39 | ATYo_0_5G38050 and AtCg00490 | -
RuBisCO | O2, oxygen + Ribulose 1,5-bisphosphate + 3 rubisco carboxylation/oxygenation constraint + 1.15257 prot_G01265 + 3.58774 prot_O03042 => 2 H+, proton + 3-Phosphoglycerate + 2-Phosphoglycolate | chloroplast | 4.1.1.39 | ATYo_0_5G38060 and AtCg00490 | -